Tetrahydrobiopterin metabolism in Haemophilus haemolyticus M21621
Subsystem of AGORA2 Haemophilus haemolyticus M21621, a genome-scale metabolic model of Haemophilus haemolyticus M21621, version 2.01. It holds 3 reactions and 2 genes.
Reactions are grouped by the subsystem they have in other AGORA2 strains.

reaction | equation | compartment | EC | gene rule | PMID
DHPR: 6, 7-Dihydropteridine Reductase | 6,7-dihydrobiopterin + H+ + NADH → NAD+ + 5,6,7,8-tetrahydrobiopterin | cytoplasm | 1.5.1.34 | GGC_RS06630 | -
GTPCI: GTP Cyclohydrolase I | GTP + H2O → 7,8-dihydroneopterin 3-triphosphate(4-) + Formate + H+ | cytoplasm | 3.5.4.16 | 1028805.3.1631_1.peg | -
r0398: NADPH:6, 7-Dihydropteridine Oxidoreductase Ec:1.5.1.34 | 6,7-dihydrobiopterin + H+ + NADPH → NADP+ + 5,6,7,8-tetrahydrobiopterin | cytoplasm | - | GGC_RS06630 | -